A KEGG organism pathway
Organism: Lacticaseibacillus zeae (Prokaryotes > Bacteria > Bacilli > Lacticaseibacillus)
Projected from a reference pathway through KEGG orthologs, so not all of it need apply to this organism.

Reactions
  Hydrogen sulfide => L-Cysteine. O-Acetyl-L-serine + Hydrogen sulfide <=> L-Cysteine + Acetate (R00897, EC 2.5.1.47). Catalysed by cysteine synthase: cysK (KG087_02335), KG087_02720.

The pathway described above: Sulfur cycle - Lacticaseibacillus zeae
KEGG pathway lze01320
Class: Pathway map

Modules complete in this genome
  Cysteine biosynthesis, serine => cysteine (M00021)
